Nucleotide interconversion in Blautia nov ERR1022294
Subsystem of AGORA2 Blautia nov ERR1022294, a genome-scale metabolic model of Blautia nov ERR1022294, version 2.01. It holds 43 reactions and 33 genes.

1. 2,3-Cyclic UMP 3-nucleotidohydrolase, EC 3.1.4.16
   2,3-cyclic UMP(1-) + H2O => 3-UMP(2-) + H+  (cytosol)
   Genes: ERR1022294.contigs.RAST.CDS.3790

2. 2,3-Cyclic CMP 3-nucleotidohydrolase, EC 3.1.4.16
   2,3-Cyclic CMP + H2O => 3-cmp + H+  (cytosol)
   Genes: ERR1022294.contigs.RAST.CDS.3790

3. 2,3-Cyclic AMP 3-nucleotidohydrolase, EC 3.1.4.16
   2,3-Cyclic AMP + H2O => 3-AMP(2-) + H+  (cytosol)
   Genes: ERR1022294.contigs.RAST.CDS.3790

4. 2,3-Cyclic GMP 3-nucleotidohydrolase, EC 3.1.4.16
   2,3-Cyclic GMP + H2O => 3-GMP + H+  (cytosol)
   Genes: ERR1022294.contigs.RAST.CDS.3790

5. Adenylate Kinase, EC 2.7.4.3
   AMP + ATP <=> 2 ADP  (cytosol)
   Genes: ERR1022294.contigs.RAST.CDS.3440

6. Adenylate Cyclase, EC 4.6.1.1
   ATP => 3,5-cyclic AMP(1-) + Diphosphate  (cytosol)
   Genes: ERR1022294.contigs.RAST.CDS.15 or ERR1022294.contigs.RAST.CDS.15

7. ADPribose Diphosphatase, EC 3.6.1.13
   ADPribose + H2O => AMP + 2 H+ + alpha-D-Ribose 5-phosphate  (cytosol)
   Genes: ERR1022294.contigs.RAST.CDS.3119

8. Adenylosuccinate Synthase, EC 6.3.4.4
   L-aspartate + GTP + IMP => N6-(1,2-Dicarboxyethyl)-AMP + GDP + 2 H+ + phosphate  (cytosol)
   Genes: ERR1022294.contigs.RAST.CDS.898 or ERR1022294.contigs.RAST.CDS.1655

9. 3, 5-Bisphosphate Nucleotidase, EC 3.1.3.7, 3.1.3.97
   H2O + adenosine 3,5-bismonophosphate(4-) => AMP + phosphate  (cytosol)

10. ATPcytidine 5-Phosphotransferase, EC 2.7.1.213, 2.7.1.48
   ATP + Cytidine => ADP + CMP + H+  (cytosol)
   Genes: ERR1022294.contigs.RAST.CDS.1512 or ERR1022294.contigs.RAST.CDS.2688

11. cytidine kinase (GTP), EC 2.7.1.213, 2.7.1.48
   Cytidine + GTP => CMP + GDP + H+  (cytosol)
   Genes: ERR1022294.contigs.RAST.CDS.1512 or ERR1022294.contigs.RAST.CDS.2688

12. ITPcytidine 5-phosphotransferase, EC 2.7.4.14
   Cytidine + ITP(3-) => CMP + H+ + IDP(3-)  (cytosol)
   Genes: ERR1022294.contigs.RAST.CDS.1521 or ERR1022294.contigs.RAST.CDS.1994 or ERR1022294.contigs.RAST.CDS.3674 or ERR1022294.contigs.RAST.CDS.3374 or ERR1022294.contigs.RAST.CDS.3777 or ERR1022294.contigs.RAST.CDS.3534 or ERR1022294.contigs.RAST.CDS.3352

13. Cytidylate Kinase (CMP), EC 2.7.4.14, 2.7.4.25
   ATP + CMP <=> ADP + CDP  (cytosol)
   Genes: ERR1022294.contigs.RAST.CDS.1994 or ERR1022294.contigs.RAST.CDS.1521 or ERR1022294.contigs.RAST.CDS.3352 or ERR1022294.contigs.RAST.CDS.3674 or ERR1022294.contigs.RAST.CDS.3374 or ERR1022294.contigs.RAST.CDS.3777 or ERR1022294.contigs.RAST.CDS.3534

14. Nucleoside-Diphosphate Kinase (ATP:CDP), EC 2.7.4.6
   ATP + CDP <=> ADP + CTP  (cytosol)

15. ribonucleoside-triphosphate reductase (CTP), EC 1.17.4.2
   CTP + Reduced thioredoxin => dCTP + H2O + Oxidized thioredoxin  (cytosol)
   Genes: ERR1022294.contigs.RAST.CDS.3827

16. Cytidylate Kinase (dCMP), EC 2.7.4.13, 2.7.4.14, 2.7.4.25
   ATP + dCMP <=> ADP + dCDP  (cytosol)
   Genes: ERR1022294.contigs.RAST.CDS.3674 or ERR1022294.contigs.RAST.CDS.3534 or ERR1022294.contigs.RAST.CDS.3777 or ERR1022294.contigs.RAST.CDS.3374 or ERR1022294.contigs.RAST.CDS.3352 or ERR1022294.contigs.RAST.CDS.1521 or ERR1022294.contigs.RAST.CDS.1994

17. Deoxyadenosine Deaminase, EC 3.5.4.4
   2-deoxyadenosine + H2O + H+ => Deoxyinosine + Ammonium  (cytosol)
   Genes: ERR1022294.contigs.RAST.CDS.1507

18. Deoxyguanylate Kinase (dGMP:ATP), EC 2.7.4.12, 2.7.4.13, 2.7.4.8
   ATP + dGMP <=> ADP + dGDP  (cytosol)
   Genes: ERR1022294.contigs.RAST.CDS.2555 or ERR1022294.contigs.RAST.CDS.1712

19. Deoxyuridine Kinase (ATP:Deoxyuridine), EC 2.7.1.145, 2.7.1.21
   ATP + Deoxyuridine => ADP + dUMP + H+  (cytosol)
   Genes: ERR1022294.contigs.RAST.CDS.1814

20. Thymidylate Synthase, EC 2.1.1.45
   dUMP + 5,10-Methylenetetrahydrofolate => 7,8-Dihydrofolate + dTMP  (cytosol)
   Genes: ERR1022294.contigs.RAST.CDS.2268

21. DTMP Kinase, EC 2.7.4.12, 2.7.4.13, 2.7.4.9
   ATP + dTMP => ADP + dTDP  (cytosol)

22. Nucleoside-Diphosphate Kinase (ATP:dTDP), EC 2.7.4.6
   ATP + dTDP <=> ADP + dTTP  (cytosol)

23. Deoxyuridine Phosphorylase, EC 2.4.2.1, 2.4.2.2, 2.4.2.3, 2.4.2.4
   Deoxyuridine + phosphate <=> 2-Deoxy-D-ribose 1-phosphate + uracil  (cytosol)
   Genes: ERR1022294.contigs.RAST.CDS.1510

24. IMP Dehydrogenase, EC 1.1.1.205
   H2O + IMP + NAD+ => H+ + NADH + Xanthosine 5-phosphate  (cytosol)
   Genes: ERR1022294.contigs.RAST.CDS.2288 or ERR1022294.contigs.RAST.CDS.3492

25. GMP Synthase, EC 6.3.5.2
   ATP + L-glutamine + H2O + Xanthosine 5-phosphate => AMP + L-glutamate + GMP + 2 H+ + Diphosphate  (cytosol)
   Genes: ERR1022294.contigs.RAST.CDS.971

26. Guanylate Kinase (GMP:ATP), EC 2.7.4.8
   ATP + GMP <=> ADP + GDP  (cytosol)
   Genes: ERR1022294.contigs.RAST.CDS.1712 or ERR1022294.contigs.RAST.CDS.2555

27. guanylate kinase (GMPdATP), EC 2.7.4.8
   dATP + GMP <=> dADP + GDP  (cytosol)
   Genes: ERR1022294.contigs.RAST.CDS.1712 or ERR1022294.contigs.RAST.CDS.2555

28. ATP:AMP Phosphotransferase Ec:2.7.4.11
   ATP + dAMP(2-) <=> ADP + dADP  (cytosol)
   Genes: ERR1022294.contigs.RAST.CDS.3440

29. Nucleoside-Diphosphate Kinase (ATP:GDP), EC 2.7.4.6
   ATP + GDP <=> ADP + GTP  (cytosol)

30. Nucleoside-Diphosphate Kinase (ATP:UDP), EC 2.7.4.6
   ATP + UDP <=> ADP + UTP  (cytosol)

31. CTP Synthase (NH3), EC 6.3.4.2
   ATP + Ammonium + UTP => ADP + CTP + 2 H+ + phosphate  (cytosol)
   Genes: ERR1022294.contigs.RAST.CDS.468

32. UTPcytidine 5-phosphotransferase, EC 2.7.1.48
   Cytidine + UTP => CMP + H+ + UDP  (cytosol)
   Genes: ERR1022294.contigs.RAST.CDS.1512 or ERR1022294.contigs.RAST.CDS.2688

33. ribonucleoside-triphosphate reductase (UTP), EC 1.17.4.2
   Reduced thioredoxin + UTP => dUTP + H2O + Oxidized thioredoxin  (cytosol)
   Genes: ERR1022294.contigs.RAST.CDS.3827

34. Purine-Nucleoside Phosphorylase (Adenosine), EC 2.4.2.1
   Adenosine + phosphate <=> Adenine + alpha-D-Ribose 1-phosphate  (cytosol)
   Genes: ERR1022294.contigs.RAST.CDS.1510

35. adenine deaminase, EC 3.5.4.2
   Adenine + H2O + H+ => Hypoxanthine + Ammonium  (cytosol)
   Genes: ERR1022294.contigs.RAST.CDS.2806

36. hypoxanthine dehydrogenase, EC 1.17.1.4
   H2O + Hypoxanthine + NAD+ => H+ + NADH + Xanthine  (cytosol)
   Genes: (ERR1022294.contigs.RAST.CDS.3019 or ERR1022294.contigs.RAST.CDS.3017) or (ERR1022294.contigs.RAST.CDS.1522 or ERR1022294.contigs.RAST.CDS.3016) or ERR1022294.contigs.RAST.CDS.3015

37. Purine-Nucleoside Phosphorylase (Xanthosine), EC 2.4.2.-, 2.4.2.1
   phosphate + xanthosine <=> alpha-D-Ribose 1-phosphate + Xanthine  (cytosol)
   Genes: ERR1022294.contigs.RAST.CDS.1510

38. ribonucleoside-triphosphate reductase (ATP), EC 1.17.4.2
   ATP + Reduced thioredoxin => dATP + H2O + Oxidized thioredoxin  (cytosol)
   Genes: ERR1022294.contigs.RAST.CDS.3827

39. ribonucleoside-triphosphate reductase (GTP), EC 1.17.4.2
   GTP + Reduced thioredoxin => dGTP + H2O + Oxidized thioredoxin  (cytosol)
   Genes: ERR1022294.contigs.RAST.CDS.3827

40. Nucleoside triphosphate tripolyhydrolase, EC 3.1.5.1
   dGTP + H2O => Deoxyguanosine + triphosphate(5-)  (cytosol)
   Genes: ERR1022294.contigs.RAST.CDS.2509

41. adenylate kinase (Inorganic triphosphate), EC 2.7.4.3
   AMP + triphosphate(5-) <=> ADP + Diphosphate  (cytosol)
   Genes: ERR1022294.contigs.RAST.CDS.3440

42. Thymidine Kinase (ATP:Thymidine), EC 2.7.1.145, 2.7.1.21
   ATP + Thymidine => ADP + dTMP + H+  (cytosol)
   Genes: ERR1022294.contigs.RAST.CDS.1814

43. UMP Kinase, EC 2.7.4.14, 2.7.4.22, 2.7.4.4
   ATP + UMP <=> ADP + UDP  (cytosol)

Genes: ERR1022294.contigs.RAST.CDS.3790, ERR1022294.contigs.RAST.CDS.2806, ERR1022294.contigs.RAST.CDS.3440, ERR1022294.contigs.RAST.CDS.15, ERR1022294.contigs.RAST.CDS.3119, ERR1022294.contigs.RAST.CDS.898, ERR1022294.contigs.RAST.CDS.1655, ERR1022294.contigs.RAST.CDS.468, ERR1022294.contigs.RAST.CDS.1512, ERR1022294.contigs.RAST.CDS.2688, ERR1022294.contigs.RAST.CDS.1521, ERR1022294.contigs.RAST.CDS.1994, ERR1022294.contigs.RAST.CDS.3674, ERR1022294.contigs.RAST.CDS.3374, ERR1022294.contigs.RAST.CDS.3777, ERR1022294.contigs.RAST.CDS.3534, ERR1022294.contigs.RAST.CDS.3352, ERR1022294.contigs.RAST.CDS.1507, ERR1022294.contigs.RAST.CDS.2555, ERR1022294.contigs.RAST.CDS.1712, ERR1022294.contigs.RAST.CDS.1814, ERR1022294.contigs.RAST.CDS.1510, ERR1022294.contigs.RAST.CDS.971, ERR1022294.contigs.RAST.CDS.3019, ERR1022294.contigs.RAST.CDS.3017, ERR1022294.contigs.RAST.CDS.1522, ERR1022294.contigs.RAST.CDS.3016, ERR1022294.contigs.RAST.CDS.3015, ERR1022294.contigs.RAST.CDS.2288, ERR1022294.contigs.RAST.CDS.3492, ERR1022294.contigs.RAST.CDS.2509, ERR1022294.contigs.RAST.CDS.3827, ERR1022294.contigs.RAST.CDS.2268